# Cardiolipin Biosynthesis CL(10:0/i-17:0/i-20:0/i-22:0) (SMP0256440)

Organism: Mus musculus
Category: Metabolite Pathway / Metabolic

## Summary
Cardiolipin (CL) is an important component of the inner mitochondrial membrane where it constitutes about 20% of the total lipid composition. It is essential for the optimal function of numerous enzymes that are involved in mitochondrial energy metabolism (Wikipedia). Cardiolipin biosynthesis occurs mainly in the mitochondria, but there also exists an alternative synthesis route for CDP-diacylglycerol that takes place in the endoplasmic reticulum. This second route may supplement this pathway. All membrane-localized enzymes are coloured dark green in the image. First, dihydroxyacetone phosphate (or glycerone phosphate) from glycolysis is used by the cytosolic enzyme glycerol-3-phosphate dehydrogenase [NAD(+)] to synthesize sn-glycerol 3-phosphate. Second, the mitochondrial outer membrane enzyme glycerol-3-phosphate acyltransferase esterifies an acyl-group to the sn-1 position of sn-glycerol 3-phosphate to form 1-acyl-sn-glycerol 3-phosphate (lysophosphatidic acid or LPA). Third, the enzyme 1-acyl-sn-glycerol-3-phosphate acyltransferase converts LPA into phosphatidic acid (PA or 1,2-diacyl-sn-glycerol 3-phosphate) by esterifying an acyl-group to the sn-2 position of the glycerol backbone. PA is then transferred to the inner mitochondrial membrane to continue cardiolipin synthesis. Fourth, magnesium-dependent phosphatidate cytidylyltransferase catalyzes the conversion of PA into CDP-diacylglycerol. Fifth, CDP-diacylglycerol--glycerol-3-phosphate 3-phosphatidyltransferase synthesizes phosphatidylglycerophosphate (PGP). Sixth, phosphatidylglycerophosphatase and protein-tyrosine phosphatase dephosphorylates PGP to form phosphatidylglycerol (PG). Last, cardiolipin synthase catalyzes the synthesis of cardiolipin by transferring a phosphatidyl group from a second CDP-diacylglycerol to PG. It requires a divalent metal cation cofactor.

## References
PMID 3027100, PMID 3755721, PMID 3015943, PMID 1721057, PMID 16682971, PMID 16141072